One subsystem of SRR9220647.asm1 (Gibbons-Lab/2021_microbiome_course_data), a genome-scale metabolic model of an organism or community that the file does not name: 24 reactions and 28 genes.
The model file names no subsystems; reactions are grouped by the subsystem or pathway that their identifiers have in BiGG, VMH, KEGG or MetaCyc, so a group may be only a fragment of its pathway.

- H2O + 2 Phenylacetamide → Ammonium + Phenylacetic acid in the cytosol. Amidase (EC 3.5.1.11, 3.5.1.4), encoded by k141_106_36 or k141_122_22.
- D-Erythrose 4-phosphate + H2O + Phosphoenolpyruvate → 2-Dehydro-3-deoxy-D-arabino-heptonate 7-phosphate + Phosphate in the cytosol. 3-deoxy-D-arabino-heptulosonate 7-phosphate synthetase (EC 2.5.1.54), encoded by k141_155_28 or k141_47_6.
- 2-Dehydro-3-deoxy-D-arabino-heptonate 7-phosphate → 3-Dehydroquinate + Phosphate in the cytosol. 3-dehydroquinate synthase (EC 4.2.3.4), encoded by k141_155_29.
- 3-Dehydroquinate → 3-Dehydroshikimate + H2O in the cytosol. 3-dehydroquinate dehydratase, irreversible (EC 4.2.1.10), encoded by k141_155_29 or k141_184_5 or k141_20_22 or k141_78_24.
- 3-Dehydroshikimate + H+ + Nicotinamide adenine dinucleotide phosphate - reduced ⇌ Nicotinamide adenine dinucleotide phosphate + Shikimate in the cytosol. Shikimate dehydrogenase (EC 1.1.1.25, 1.1.1.282), encoded by k141_155_29 or k141_47_7.
- ATP + Shikimate → ADP + H+ + Shikimate 5-phosphate in the cytosol. Shikimate kinase (EC 2.7.1.71), encoded by k141_155_29 or k141_155_33.
- Phosphoenolpyruvate + Shikimate 5-phosphate ⇌ 5-O-(1-Carboxyvinyl)-3-phosphoshikimate + Phosphate in the cytosol. 3-phosphoshikimate 1-carboxyvinyltransferase (EC 2.5.1.19), encoded by k141_155_29 or k141_155_32.
- 5-O-(1-Carboxyvinyl)-3-phosphoshikimate → Chorismate + Phosphate in the cytosol. Chorismate synthase (EC 4.2.3.5), encoded by k141_155_30.
- Chorismate + L-Glutamine → Anthranilate + L-Glutamate + H+ + Pyruvate in the cytosol. Anthranilate synthase (EC 4.1.3.27), encoded by k141_132_21 or k141_132_22 or k141_132_23 or (k141_132_20 and k141_132_23) or (k141_132_21 and k141_132_23) or (k141_132_22 and k141_132_23).
- Anthranilate + 5-Phospho-alpha-D-ribose 1-diphosphate → Diphosphate + N-(5-Phospho-D-ribosyl)anthranilate in the cytosol. Anthranilate phosphoribosyltransferase (EC 2.4.2.18), encoded by k141_132_21 or k141_132_23.
- N-(5-Phospho-D-ribosyl)anthranilate → 1-(2-Carboxyphenylamino)-1-deoxy-D-ribulose 5-phosphate in the cytosol. Phosphoribosylanthranilate isomerase (irreversible) (EC 5.3.1.24), encoded by k141_132_19 or k141_132_20.
- 1-(2-Carboxyphenylamino)-1-deoxy-D-ribulose 5-phosphate + H+ → C'-(3-Indolyl)-glycerol 3-phosphate + CO2 + H2O in the cytosol. Indole-3-glycerol-phosphate synthase (EC 4.1.1.48), encoded by k141_132_20.
- C'-(3-Indolyl)-glycerol 3-phosphate + L-Serine → Glyceraldehyde 3-phosphate + H2O + L-Tryptophan in the cytosol. Tryptophan synthase (indoleglycerol phosphate) (EC 4.2.1.20), encoded by k141_132_17 or k141_132_18 or (k141_132_17 and k141_132_18).
- C'-(3-Indolyl)-glycerol 3-phosphate → Glyceraldehyde 3-phosphate + Indole in the cytosol. Tryptophan synthase (indoleglycerol phosphate) (EC 4.1.2.8, 4.2.1.20), encoded by k141_132_17 or k141_132_18 or (k141_132_17 and k141_132_18).
- Indole + L-Serine → H2O + L-Tryptophan in the cytosol. Tryptophan synthase (indole) (EC 4.2.1.122, 4.2.1.20), encoded by k141_132_18 or (k141_132_17 and k141_132_18).
- 2-Oxoglutarate + L-Phenylalanine ⇌ L-Glutamate + Phenylpyruvate in the cytosol. Phenylalanine transaminase (EC 2.6.1.1, 2.6.1.5, 2.6.1.57, 2.6.1.9), encoded by k141_155_15 or k141_176_29 or k141_176_45 or k141_197_57 or k141_197_96 or k141_28_50.
- 2-Oxoglutarate + L-Tyrosine ⇌ 3-(4-Hydroxyphenyl)pyruvate + L-Glutamate in the cytosol. Tyrosine transaminase (EC 2.6.1.1, 2.6.1.5, 2.6.1.57, 2.6.1.9), encoded by k141_155_15 or k141_176_29 or k141_176_45 or k141_197_57 or k141_197_96 or k141_28_50.
- 3-(4-Hydroxyphenyl)pyruvate + L-Glutamate → 2-Oxoglutarate + L-Tyrosine in the cytosol. Tyrosine transaminase  irreversible (EC 2.6.1.1, 2.6.1.5, 2.6.1.57, 2.6.1.9), encoded by k141_176_29.
- Chorismate → Prephenate in the cytosol. Chorismate mutase (EC 5.4.99.5), encoded by k141_130_30 or k141_155_28 or k141_155_34 or k141_47_6.
- Nicotinamide adenine dinucleotide + Prephenate → 3-(4-Hydroxyphenyl)pyruvate + CO2 + Nicotinamide adenine dinucleotide - reduced in the cytosol. Prephenate dehydrogenase (EC 1.3.1.12), encoded by k141_155_31 or k141_155_32.
- Nicotinamide adenine dinucleotide phosphate + Prephenate → 3-(4-Hydroxyphenyl)pyruvate + CO2 + Nicotinamide adenine dinucleotide phosphate - reduced in the cytosol. Prephenate dehydrogenase  NADP (EC 1.3.1.13), encoded by k141_155_31.
- H+ + Prephenate → CO2 + H2O + Phenylpyruvate in the cytosol. Prephenate dehydratase (EC 4.2.1.51, 4.2.1.91), encoded by k141_130_30 or k141_155_34.
- Nicotinamide adenine dinucleotide + Quinate → 3-Dehydroquinate + H+ + Nicotinamide adenine dinucleotide - reduced in the cytosol. Quinate dehydrogenase (EC 1.1.1.24, 1.1.1.282), encoded by k141_47_7.
- Nicotinamide adenine dinucleotide phosphate + Quinate → 3-Dehydroquinate + H+ + Nicotinamide adenine dinucleotide phosphate - reduced in the cytosol. Quinate dehydrogenase (NADP), encoded by k141_47_7.

Genes: k141_106_36, k141_122_22, k141_132_21, k141_132_23, k141_132_22, k141_132_20, k141_130_30, k141_155_28, k141_155_34, k141_47_6, k141_155_30, k141_155_29, k141_184_5, k141_20_22, k141_78_24, k141_155_15, k141_176_29, k141_176_45, k141_197_57, k141_197_96, k141_28_50, k141_155_31, k141_155_32, k141_132_19, k141_47_7, k141_155_33, k141_132_17, k141_132_18

Subsystem: Tyrosine, Tryptophan, and Phenylalanine Metabolism